One subsystem of OptFlux repository model iSS884, a genome-scale metabolic model of an organism that the file does not name: 1 reaction and 1 gene.

1. 3-Oxo-5alpha-steroid:(acceptor) delta4-oxidoreductase
   3-Oxo-5alpha-steroid_C19H30O + NAD+_C21H28N7O14P2 <=> Reduced acceptor + 3-Oxo-delta4-steroid_C19H28O + NADH_C21H29N7O14P2  (cytosol)
   Genes: PICST_31592

Subsystem: Steroid hormone biosynthesis